Carbon fixation in photosynthetic organisms in Thermus thermophilus (strain HB27 / ATCC BAA-163 / DSM 7039)
Subsystem of Path2Models BMID000000140556, a genome-scale metabolic model of Thermus thermophilus (strain HB27 / ATCC BAA-163 / DSM 7039). It holds 20 reactions and 34 genes.
The model assigns no subsystems; reactions are grouped by the KEGG pathway of their KEGG reaction, so a group may be only a fragment of its pathway. Arrows are two-way because the pipeline did not curate directions.

reaction | equation | compartment | EC | gene rule | PMID
D-fructose-1,6-bisphosphate D-glyceraldehyde-3-phosphate-lyase (glycerone-phosphate-forming) | D-fructofuranose 1,6-bisphosphate(4-) <=> D-glyceraldehyde 3-phosphate + glycerone phosphate | intracellular | 4.1.2.13 | TTC0616 or TTC1414 or MetaCyc_GCAT_1432_MONOMER | -
D-glyceraldehyde-3-phosphate:NAD+ oxidoreductase (phosphorylating) | H(+) + NADH(2-) + 3-phosphonato-D-glyceroyl phosphate(4-) <=> D-glyceraldehyde 3-phosphate + NAD(+) + phosphate | intracellular | 1.2.1.12, 1.2.1.13, 1.2.1.59 | TTC0549 or MetaCyc_GCAT_561_MONOMER | -
D-glyceraldehyde-3-phosphate aldose-ketose-isomerase | glycerone phosphate <=> D-glyceraldehyde 3-phosphate | intracellular | 5.3.1.1 | TTC0581 or MetaCyc_GCAT_594_MONOMER | -
Sedoheptulose-7-phosphate:D-glyceraldehyde-3-phosphate glycolaldehyde transferase | sedoheptulose 7-phosphate(2-) + D-glyceraldehyde 3-phosphate <=> D-xylulose 5-phosphate(2-) + D-ribose 5-phosphate | intracellular | 2.2.1.1 | TTC1896 or MetaCyc_GCAT_1938_MONOMER | -
D-ribose-5-phosphate aldose-ketose-isomerase | D-ribulose 5-phosphate(2-) <=> D-ribose 5-phosphate | intracellular | 5.3.1.20, 5.3.1.6 | TTC0932 or MetaCyc_GCAT_944_MONOMER | -
D-Ribulose-5-phosphate 3-epimerase | D-xylulose 5-phosphate(2-) <=> D-ribulose 5-phosphate(2-) | intracellular | 5.1.3.1 | TTC1898 or MetaCyc_GCAT_1940_MONOMER | -
D-Fructose 6-phosphate:D-glyceraldehyde-3-phosphate glycolaldehyde transferase | D-xylulose 5-phosphate(2-) + D-erythrose 4-phosphate(2-) <=> D-glyceraldehyde 3-phosphate + beta-D-fructofuranose 6-phosphate(2-) | intracellular | 2.2.1.1 | TTC1896 or MetaCyc_GCAT_1938_MONOMER | -
D-glyceraldehyde-3-phosphate:NADP+ oxidoreductase (phosphorylating) | H(+) + 3-phosphonato-D-glyceroyl phosphate(4-) + NADPH <=> NADP(+) + D-glyceraldehyde 3-phosphate + phosphate | intracellular | 1.2.1.13, 1.2.1.59 | TTC0549 | -
(S)-malate:NADP+ oxidoreductase | H(+) + oxaloacetate + NADPH <=> NADP(+) + (S)-malate | intracellular | 1.1.1.299, 1.1.1.82 | TTC0168 | -
(S)-malate:NAD+ oxidoreductase | H(+) + NADH(2-) + oxaloacetate <=> NAD(+) + (S)-malate | intracellular | 1.1.1.299, 1.1.1.37, 1.1.1.38 | TTC0168 or MetaCyc_GCAT_172_MONOMER | -
(S)-malate:NAD+ oxidoreductase (decarboxylating) | NAD(+) + (S)-malate <=> NADH(2-) + CO(2) + pyruvate | intracellular | 1.1.1.38, 1.1.1.39, 1.1.1.40, 4.1.1.3 | TTC0144 or MetaCyc_GCAT_148_MONOMER | -
ATP:oxaloacetate carboxy-lyase (transphosphorylating;phosphoenolpyruvate-forming) | CO(2) + ADP + phosphoenolpyruvate <=> ATP + oxaloacetate | intracellular | 4.1.1.49 | TTC1709 or TTC0260 or MetaCyc_GCAT_1742_MONOMER | -
L-Aspartate:2-oxoglutarate aminotransferase | oxaloacetate + L-glutamate <=> 2-oxoglutarate + L-aspartate(1-) | intracellular | 2.6.1.1 | TTC1960 or MetaCyc_GCAT_1671_MONOMER or MetaCyc_GCAT_2004_MONOMER | -
L-Alanine:2-oxoglutarate aminotransferase | pyruvate + L-glutamate <=> 2-oxoglutarate + L-alanine zwitterion | intracellular | 2.6.1.2 | TTC1082 or TTC1770 or TTC1813 or TTC1960 | -
phosphate:oxaloacetate carboxy-lyase (adding phosphate;phosphoenolpyruvate-forming) | H(+) + oxaloacetate + phosphate <=> CO(2) + H2O + phosphoenolpyruvate | intracellular | 4.1.1.31 | TTC0260 or TTC1709 | -
(S)-Malate:NADP+ oxidoreductase(oxaloacetate-decarboxylating) | CO(2) + pyruvate + NADPH <=> NADP(+) + (S)-malate | intracellular | 1.1.1.38, 1.1.1.39, 1.1.1.40, 4.1.1.3 | MetaCyc_GCAT_148_MONOMER | -
ATP:pyruvate,phosphate phosphotransferase | pyruvate + ATP + phosphate <=> H(+) + diphosphate(3-) + AMP + phosphoenolpyruvate | intracellular | 2.7.9.1 | TTC0304 or MetaCyc_GCAT_313_MONOMER | -
D-Fructose-1,6-bisphosphate 1-phosphohydrolase | H2O + D-fructofuranose 1,6-bisphosphate(4-) <=> beta-D-fructofuranose 6-phosphate(2-) + phosphate | intracellular | 3.1.3.11 | TTC0616 or TTC1081 or TTC1597 or MetaCyc_GCAT_1093_MONOMER | -
Sedoheptulose 1,7-bisphosphate D-glyceraldehyde-3-phosphate-lyase | D-erythrose 4-phosphate(2-) + glycerone phosphate <=> sedoheptulose 1,7-bisphosphate(4-) | intracellular | 4.1.2.-, 4.1.2.13 | TTC0616 or TTC1414 | -
ATP:3-phospho-D-glycerate 1-phosphotransferase | 3-phosphonato-D-glyceroyl phosphate(4-) + ADP <=> 3-phospho-D-glycerate + ATP | intracellular | 2.7.2.3 | TTC0550 or MetaCyc_GCAT_123_MONOMER or MetaCyc_GCAT_562_MONOMER | -